Cardiolipin Biosynthesis CL(20:4(8Z,11Z,14Z,17Z)/20:4(8Z,11Z,14Z,17Z)/18:2(9Z,12Z)/16:0) (SMP0072240, PW073256)

Organism: Mus musculus
Category: Metabolite Pathway / Metabolic
Propagated by homology from SMP0029821

Description:
Cardiolipin (CL) is an important component of the inner mitochondrial membrane where it constitutes about 20% of the total lipid composition. It is essential for the optimal function of numerous enzymes that are involved in mitochondrial energy metabolism (Wikipedia). Cardiolipin biosynthesis occurs mainly in the mitochondria, but there also exists an alternative synthesis route for CDP-diacylglycerol that takes place in the endoplasmic reticulum. This second route may supplement this pathway. All membrane-localized enzymes are coloured dark green in the image. First, dihydroxyacetone phosphate (or glycerone phosphate) from glycolysis is used by the cytosolic enzyme glycerol-3-phosphate dehydrogenase [NAD(+)] to synthesize sn-glycerol 3-phosphate. Second, the mitochondrial outer membrane enzyme glycerol-3-phosphate acyltransferase esterifies an acyl-group to the sn-1 position of sn-glycerol 3-phosphate to form 1-acyl-sn-glycerol 3-phosphate (lysophosphatidic acid or LPA). Third, the enzyme 1-acyl-sn-glycerol-3-phosphate acyltransferase converts LPA into phosphatidic acid (PA or 1,2-diacyl-sn-glycerol 3-phosphate) by esterifying an acyl-group to the sn-2 position of the glycerol backbone. PA is then transferred to the inner mitochondrial membrane to continue cardiolipin synthesis. Fourth, magnesium-dependent phosphatidate cytidylyltransferase catalyzes the conversion of PA into CDP-diacylglycerol. Fifth, CDP-diacylglycerol--glycerol-3-phosphate 3-phosphatidyltransferase synthesizes phosphatidylglycerophosphate (PGP). Sixth, phosphatidylglycerophosphatase and protein-tyrosine phosphatase dephosphorylates PGP to form phosphatidylglycerol (PG). Last, cardiolipin synthase catalyzes the synthesis of cardiolipin by transferring a phosphatidyl group from a second CDP-diacylglycerol to PG. It requires a divalent metal cation cofactor.

Steps:
1. NADH + Dihydroxyacetone phosphate + Hydrogen Ion => NAD + Glycerol 3-phosphate; catalyst: Glycerol-3-phosphate dehydrogenase [NAD(+)], cytoplasmic (Gpd1)
2. Eicosatetraenoyl-CoA + Glycerol 3-phosphate => Coenzyme A + LPA(20:4(8Z,11Z,14Z,17Z)/0:0); catalyst: Glycerol-3-phosphate acyltransferase 1, mitochondrial (Gpam)
3. LPA(20:4(8Z,11Z,14Z,17Z)/0:0) + Eicosatetraenoyl-CoA => Coenzyme A + PA(20:4(8Z,11Z,14Z,17Z)/20:4(8Z,11Z,14Z,17Z)); catalyst: 1-acyl-sn-glycerol-3-phosphate acyltransferase epsilon (Agpat5)
4. Transport: PA(20:4(8Z,11Z,14Z,17Z)/20:4(8Z,11Z,14Z,17Z)) [Mitochondrial Outer Membrane] => PA(20:4(8Z,11Z,14Z,17Z)/20:4(8Z,11Z,14Z,17Z)) [Mitochondrial Inner Membrane]
5. Cytidine triphosphate + PA(20:4(8Z,11Z,14Z,17Z)/20:4(8Z,11Z,14Z,17Z)) => Pyrophosphate + CDP-DG(20:4(8Z,11Z,14Z,17Z)/20:4(8Z,11Z,14Z,17Z)); catalyst: Phosphatidate cytidylyltransferase 2 (Cds2); EC 2.7.7.41
6. CDP-DG(20:4(8Z,11Z,14Z,17Z)/20:4(8Z,11Z,14Z,17Z)) + Glycerol 3-phosphate => Cytidine monophosphate + PGP(20:4(8Z,11Z,14Z,17Z)/20:4(8Z,11Z,14Z,17Z)); catalyst: CDP-diacylglycerol--glycerol-3-phosphate 3-phosphatidyltransferase, mitochondrial (Pgs1); EC 2.7.8.5
7. Water + PGP(20:4(8Z,11Z,14Z,17Z)/20:4(8Z,11Z,14Z,17Z)) => PG(20:4(8Z,11Z,14Z,17Z)/20:4(8Z,11Z,14Z,17Z)) + Phosphate; catalyst: Phosphatidylglycerophosphatase and protein-tyrosine phosphatase 1 (Ptpmt1)
8. CDP-DG(18:2(9Z,12Z)/16:0) + PG(20:4(8Z,11Z,14Z,17Z)/20:4(8Z,11Z,14Z,17Z)) => Cytidine monophosphate + CL(20:4(8Z,11Z,14Z,17Z)/20:4(8Z,11Z,14Z,17Z)/18:2(9Z,12Z)/16:0); catalyst: Cardiolipin synthase (CMP-forming) (Crls1)

Linked pathways:
Glycolysis via Dihydroxyacetone phosphate

Proteins:
Glycerol-3-phosphate acyltransferase 1, mitochondrial (Gpam, Q61586); Phosphatidylglycerophosphatase and protein-tyrosine phosphatase 1 (Ptpmt1, Q66GT5); CDP-diacylglycerol--glycerol-3-phosphate 3-phosphatidyltransferase, mitochondrial (Pgs1, Q8BHF7); Phosphatidate cytidylyltransferase 2 (Cds2, Q99L43); 1-acyl-sn-glycerol-3-phosphate acyltransferase epsilon (Agpat5, Q9D1E8); Cardiolipin synthase (CMP-forming) (Crls1, Q80ZM8); Glycerol-3-phosphate dehydrogenase [NAD(+)], cytoplasmic (Gpd1, P13707)

Metabolites:
CDP-DG(18:2(9Z,12Z)/16:0); CDP-DG(20:4(8Z,11Z,14Z,17Z)/20:4(8Z,11Z,14Z,17Z)); CL(20:4(8Z,11Z,14Z,17Z)/20:4(8Z,11Z,14Z,17Z)/18:2(9Z,12Z)/16:0); Coenzyme A; Cytidine monophosphate; Cytidine triphosphate; Dihydroxyacetone phosphate; Eicosatetraenoyl-CoA; Glycerol 3-phosphate; Hydrogen Ion; LPA(20:4(8Z,11Z,14Z,17Z)/0:0); NAD; NADH; PA(20:4(8Z,11Z,14Z,17Z)/20:4(8Z,11Z,14Z,17Z)); PG(20:4(8Z,11Z,14Z,17Z)/20:4(8Z,11Z,14Z,17Z)); PGP(20:4(8Z,11Z,14Z,17Z)/20:4(8Z,11Z,14Z,17Z)); Phosphate; Pyrophosphate; Water

References:
PMID 22409430